One subsystem of The Consensus Genome-Scale Metabolic Model of Yeast (hongzhonglu/digital_cell_course), a genome-scale metabolic model of Saccharomyces cerevisiae S288C: 17 reactions and 23 genes.

- citrate <-> cis-aconitate + H2O in the cytoplasm. citrate to cis-aconitate(3-), cytoplasmic (EC 4.2.1.3), encoded by ACO1. PMID 15975908. KEGG R01325; MetaNetX MNXR95386.
- cis-aconitate + H2O <-> isocitrate in the cytoplasm. cis-aconitate(3-) to isocitrate (EC 4.2.1.3), encoded by ACO1. PMID 15975908. KEGG R01900; MetaNetX MNXR95387.
- fumarate + H2O <-> (S)-malate in the cytoplasm. fumarase, cytoplasmic (EC 4.2.1.2), encoded by FUM1. PMID 11585823, 20231875. KEGG R01082; MetaNetX MNXR99705.
- (S)-malate + NAD <-> H+ + NADH + oxaloacetate in the cytoplasm. malate dehydrogenase, cytoplasmic (EC 1.1.1.37), encoded by MDH2. PMID 11914276. KEGG R00342; MetaNetX MNXR101439.
- (S)-malate + NAD <-> H+ + NADH + oxaloacetate in the peroxisome. malate dehydrogenase, peroxisomal (EC 1.1.1.37), encoded by MDH3. PMID 9175438. KEGG R00342; MetaNetX MNXR101439.
- cis-aconitate + H2O <-> isocitrate in the mitochondrion. cis-aconitate(3-) to isocitrate (EC 4.2.1.3), encoded by ACO1. PMID 21623372. KEGG R01900; MetaNetX MNXR95387.
- isocitrate + NAD -> 2-oxoglutarate + CO2 + NADH in the mitochondrion. isocitrate dehydrogenase (NAD+) (EC 1.1.1.41), encoded by IDH1 and IDH2. PMID 1644826. KEGG R00709; MetaNetX MNXR100782.
- 2-oxoglutarate + H+ + lipoamide -> CO2 + S(8)-succinyldihydrolipoamide in the mitochondrion. oxoglutarate dehydrogenase (lipoamide) (EC 1.2.4.2, 1.8.1.4, 2.3.1.61), encoded by (KGD2 and LPD1 and KGD1 and KGD4) or (KGD2 and LPD1 and KGD1). PMID 10224250. KEGG R01700; MetaNetX MNXR95657.
- CoA + S(8)-succinyldihydrolipoamide -> dihydrolipoamide + succinyl-CoA in the mitochondrion. oxoglutarate dehydrogenase (dihydrolipoamide S-succinyltransferase) (EC 1.2.4.2, 1.8.1.4, 2.3.1.61), encoded by (KGD2 and LPD1 and KGD1 and KGD4) or (KGD2 and LPD1 and KGD1). PMID 2178788. KEGG R02570; MetaNetX MNXR95656.
- ADP + phosphate + succinyl-CoA -> ATP + CoA + succinate in the mitochondrion. succinate-CoA ligase (ADP-forming) (EC 6.2.1.5), encoded by LSC2 and LSC1. PMID 9874242. KEGG R00405; MetaNetX MNXR104635.
- FADH2 + fumarate <-> FAD + H+ + succinate in the mitochondrion. fumarate reductase (EC 1.3.1.6), encoded by FRD1. PMID 22672422, 8946166, 9587404. KEGG R00408; MetaNetX MNXR99636. model.S(606,350) curated (PR #222)
- succinate + ubiquinone-6 <-> fumarate + ubiquinol-6 in the mitochondrion. succinate dehydrogenase (ubiquinone-6) (EC 1.3.5.1), encoded by (SDH4 and SDH9 and SDH3 and SDH2) or (SDH4 and SDH3 and SDH1 and SDH2) or (SHH4 and SDH9 and SDH3 and SDH2). PMID 9929002. MetaNetX MNXR104627.
- fumarate + H2O <-> (S)-malate in the mitochondrion. fumarase (EC 4.2.1.2), encoded by FUM1. PMID 9627400. KEGG R01082; MetaNetX MNXR99705.
- (S)-malate + NAD <-> H+ + NADH + oxaloacetate in the mitochondrion. malate dehydrogenase (EC 1.1.1.37), encoded by MDH1. PMID 9175438. KEGG R00342; MetaNetX MNXR101439.
- acetyl-CoA + H2O + oxaloacetate -> citrate + CoA + H+ in the mitochondrion. citrate synthase (EC 2.3.3.1), encoded by CIT1 or CIT3. PMID 9140965. KEGG R00351; MetaNetX MNXR96920.
- citrate <-> cis-aconitate + H2O in the mitochondrion. citrate to cis-aconitate(3-) (EC 4.2.1.3), encoded by ACO1. PMID 21623372. KEGG R01325; MetaNetX MNXR95386.
- isocitrate + NADP(+) -> 2-oxoglutarate + CO2 + NADPH in the mitochondrion. isocitrate dehydrogenase (EC 1.1.1.42), encoded by IDP1. PMID 1989987, 8099357. KEGG R00267; MetaNetX MNXR100781.

Subsystem: Citrate cycle (TCA cycle)